A KEGG organism pathway
Organism: Corynebacterium diphtheriae CDCE 8392 (Prokaryotes > Bacteria > Actinomycetota > Corynebacterium)
The steps and any description are KEGG's general ones. This genome's genes are matched to them by orthology.

## Reactions
- trans-3-Chloro-2-propene-1-ol => trans-3-Chloroallyl aldehyde. trans-3-Chloro-2-propene-1-ol + NAD+ <=> trans-3-Chloroallyl aldehyde + NADH + H+ (R05233, EC 1.1.1.1). Catalysed by alcohol dehydrogenase, propanol-preferring: adhA (CDCE8392_2008).
- cis-3-Chloro-2-propene-1-ol => cis-3-Chloroallyl aldehyde. cis-3-Chloro-2-propene-1-ol + NAD+ <=> cis-3-Chloroallyl aldehyde + NADH + H+ (R05234, EC 1.1.1.1). Catalysed by alcohol dehydrogenase, propanol-preferring: adhA.

The pathway described above: Chloroalkane and chloroalkene degradation - Corynebacterium diphtheriae CDCE 8392
KEGG pathway cdd00625
Class: Metabolism > Xenobiotics biodegradation and metabolism
